Valine, leucine and isoleucine degradation in Lacticaseibacillus casei 32G
Subsystem of Lactobacillus casei 32G (Tjmoutinho/Lactobacillus), a genome-scale metabolic model of Lacticaseibacillus casei 32G. It holds 13 reactions and 6 genes.
The model file names no subsystems; reactions are grouped by the subsystem or pathway that their identifiers have in BiGG, VMH, KEGG or MetaCyc, so a group may be only a fragment of its pathway.

reaction | equation | compartment | EC | gene rule | PMID
rxn01925_c: 2-methylpropanoyl-CoA:enzyme N6-(dihydrolipoyl)lysine S-(2-methylpropanoyl)transferase | Dihydrolipoamide + Isobutyryl-CoA <=> CoA + S-(2-Methylpropionyl)-dihydrolipoamide | cytosol | 2.3.1.168 | 1051652_._3_._peg_._1655 or 1051652_._3_._peg_._1656 | -
rxn07431_c: rxn07431 | Lipoamide + 2-Methyl-1-hydroxypropyl-TPP <=> TPP + S-(2-Methylpropionyl)-dihydrolipoamide | cytosol | 1.2.4.4 | 1051652_._3_._peg_._1657 and 1051652_._3_._peg_._1658 | -
rxn07434_c: rxn07434 | TPP + H+ + 3MOP => CO2 + 2-Methyl-1-hydroxybutyl-TPP | cytosol | 1.2.4.4 | 1051652_._3_._peg_._1657 and 1051652_._3_._peg_._1658 | -
rxn07435_c: rxn07435 | Lipoamide + 2-Methyl-1-hydroxybutyl-TPP <=> TPP + S-(2-Methylbutanoyl)-dihydrolipoamide-E | cytosol | 1.2.4.4 | 1051652_._3_._peg_._1657 and 1051652_._3_._peg_._1658 | -
rxn07433_c: rxn07433 | Lipoamide + 3-Methyl-1-hydroxybutyl-TPP <=> TPP + S-(3-Methylbutanoyl)-dihydrolipoamide-E | cytosol | 1.2.4.4 | 1051652_._3_._peg_._1657 and 1051652_._3_._peg_._1658 | -
rxn07430_c: rxn07430 | TPP + H+ + 3-Methyl-2-oxobutanoate => CO2 + 2-Methyl-1-hydroxypropyl-TPP | cytosol | 1.2.4.4 | 1051652_._3_._peg_._1657 and 1051652_._3_._peg_._1658 | -
rxn07432_c: rxn07432 | TPP + H+ + 4MOP => CO2 + 3-Methyl-1-hydroxybutyl-TPP | cytosol | 1.2.4.4 | 1051652_._3_._peg_._1657 and 1051652_._3_._peg_._1658 | -
rxn06586_c: 3-methylbutanoyl-CoA:enzyme N6-(dihydrolipoyl)lysine S-(3-methylbutanoyl)transferase | Dihydrolipoamide + Isovaleryl-CoA <=> CoA + S-(3-Methylbutanoyl)-dihydrolipoamide-E | cytosol | 2.3.1.168 | 1051652_._3_._peg_._1655 or 1051652_._3_._peg_._1656 | -
rxn06335_c: (S)-2-methylbutanoyl-CoA:enzyme N6-(dihydrolipoyl)lysine S-(2-methylbutanoyl)transferase | Dihydrolipoamide + 2-Methylbutyryl-CoA <=> CoA + S-(2-Methylbutanoyl)-dihydrolipoamide-E | cytosol | 2.3.1.168 | 1051652_._3_._peg_._1655 or 1051652_._3_._peg_._1656 | -
rxn01575_c: L-Isoleucine:2-oxoglutarate aminotransferase | 2-Oxoglutarate + L-Isoleucine <=> L-Glutamate + 3MOP | cytosol | 2.6.1.42 | 1051652_._3_._peg_._2170 | -
rxn00903_c: L-Valine:2-oxoglutarate aminotransferase | 2-Oxoglutarate + L-Valine <=> L-Glutamate + 3-Methyl-2-oxobutanoate | cytosol | 2.6.1.42, 2.6.1.6 | 1051652_._3_._peg_._2170 | -
rxn00806_c: L-Leucine:2-oxoglutarate aminotransferase | 2-Oxoglutarate + L-Leucine <=> L-Glutamate + 4MOP | cytosol | 2.6.1.42, 2.6.1.6, 2.6.1.67 | 1051652_._3_._peg_._2170 | -
rxn00676_c: acetyl-CoA:propanoyl-CoA 2-C-acetyltransferase | Acetyl-CoA + Propionyl-CoA <=> CoA + 2-Methylacetoacetyl-CoA | cytosol | 2.3.1.16, 2.3.1.9 | 1051652_._3_._peg_._2296 | -

Genes: 1051652_._3_._peg_._1657, 1051652_._3_._peg_._1658, 1051652_._3_._peg_._1655, 1051652_._3_._peg_._1656, 1051652_._3_._peg_._2170, 1051652_._3_._peg_._2296